AGORA2 Streptococcus pneumoniae GA58581: Tryptophan metabolism
Organism: Streptococcus pneumoniae GA58581
8 reactions and 11 genes.

1. anthranilate synthase (ANS), EC 4.1.3.27
   chorismate + L-glutamine -> anthranilate + L-glutamate + proton + Pyruvate  (cytosol)
   Genes: 1105118.3.1378_2.peg or 1105118.3.1379_1.peg

2. anthranilate phosphoribosyltransferase (ANPRT), EC 2.4.2.18
   anthranilate + 5-Phospho-alpha-D-ribose 1-diphosphate -> Diphosphate + N-(5-Phospho-D-ribosyl)anthranilate  (cytosol)
   Genes: 1105118.3.1377_5.peg

3. phosphoribosylanthranilate isomerase (PRAI), EC 5.3.1.24
   N-(5-Phospho-D-ribosyl)anthranilate <-> 1-(2-Carboxyphenylamino)-1-deoxy-D-ribulose 5-phosphate  (cytosol)
   Genes: 1105118.3.1375_6.peg

4. indole-3-glycerol-phosphate synthase (IGPS), EC 4.1.1.48
   1-(2-Carboxyphenylamino)-1-deoxy-D-ribulose 5-phosphate + proton -> C-(3-Indolyl)-glycerol 3-phosphate + Carbon dioxide + Water  (cytosol)
   Genes: 1105118.3.1376_9.peg

5. tryptophan synthase (indoleglycerol phosphate) (TRPS1), EC 4.2.1.20
   C-(3-Indolyl)-glycerol 3-phosphate + L-serine -> Glyceraldehyde 3-phosphate + Water + L-tryptophan  (cytosol)
   Genes: 1105118.3.1373_10.peg or 1105118.3.1374_11.peg

6. (1S,2R)-1-C-(indol-3-yl)glycerol 3-phosphate (TRPS3r), EC 4.2.1.20
   C-(3-Indolyl)-glycerol 3-phosphate <-> Glyceraldehyde 3-phosphate + Indole  (cytosol)
   Genes: CN59_RS09750 and CN59_RS09745

7. tryptophan synthase (indole) (TRPS2), EC 4.2.1.122, 4.2.1.20
   Indole + L-serine -> Water + L-tryptophan  (cytosol)
   Genes: CN59_RS09750 and CN59_RS09745

8. anthranilate synthase 2 (ANS2), EC 4.1.3.27
   chorismate + Ammonium -> anthranilate + Water + proton + Pyruvate  (cytosol)
   Genes: CN59_RS09770 and CN59_RS09775

Genes: 1105118.3.1377_5.peg, 1105118.3.1378_2.peg, 1105118.3.1379_1.peg, CN59_RS09770, CN59_RS09775, 1105118.3.1376_9.peg, 1105118.3.1375_6.peg, 1105118.3.1373_10.peg, 1105118.3.1374_11.peg, CN59_RS09750, CN59_RS09745